One subsystem of Path2Models BMID000000141321, a genome-scale metabolic model of Rhodospirillum rubrum (strain ATCC 11170 / NCIB 8255): 2 reactions and 1 gene.
The model assigns no subsystems; reactions are grouped by the KEGG pathway of their KEGG reaction, so a group may be only a fragment of its pathway. Arrows are two-way because the pipeline did not curate directions.

- H(+) + NADH(2-) + acetyl-CoA(4-) ⇌ CoA + acetaldehyde + NAD(+) in the intracellular. acetaldehyde:NAD+ oxidoreductase (CoA-acetylating) (EC 1.2.1.10), encoded by MetaCyc_GCN1_935_MONOMER.
- H(+) + (3E)-2-oxohex-3-enedioate ⇌ CO(2) + 2-Hydroxy-2,4-pentadienoate in the intracellular. 4-Oxalocrotonate carboxy-lyase (EC 4.1.1.77), no gene assigned.

Subsystem: Dioxin degradation